Path2Models BMID000000140410: D-Alanine metabolism
Organism: Persephonella marina (strain DSM 14350 / EX-H1)
2 reactions and 6 genes.
The model assigns no subsystems; reactions are grouped by the KEGG pathway of their KEGG reaction, so a group may be only a fragment of its pathway. Arrows are two-way because the pipeline did not curate directions.

reaction | equation | compartment | EC | gene rule | PMID
D-alanine:D-alanine ligase (ADP-forming) | H(+) + D-alanyl-D-alanine + ADP + phosphate <=> 2 D-alanine zwitterion + ATP | intracellular | 6.3.2.4 | PERMA_0620 or PERMA_1252 or MetaCyc_GIZP_619_MONOMER or MetaCyc_GIZP_1251_MONOMER | -
alanine racemase | D-alanine zwitterion <=> L-alanine zwitterion | intracellular | 5.1.1.1 | PERMA_0338 or MetaCyc_GIZP_338_MONOMER | -